One subsystem of 487521.10 (emmamglass/ProbioticsAndWomensHealth), a genome-scale metabolic model of Mycobacterium intracellulare ATCC 13950: 31 reactions and 53 genes.
The model file names no subsystems; reactions are grouped by the subsystem or pathway that their identifiers have in BiGG, VMH, KEGG or MetaCyc, so a group may be only a fragment of its pathway.
Gene identifiers with a prefix, such as mcb:Mycch_1228, appear to be sequence matches in KEGG and can belong to other species.

1. choline,reduced-ferredoxin:oxygen oxidoreductase, EC 1.14.15.7
   Choline + 2 Reducedferredoxin + O2 + 2 H+ <=> 2 Oxidizedferredoxin + 2 H2O + Betaine aldehyde  (cytosol)
   Genes: mcb:Mycch_1228 or myo:OEM_51900 or mav:MAV_5278 or mia:OCU_51110 or mvq:MYVA_5444

2. Betaine-Aldehyde Dehydrogenase, EC 1.2.1.8
   Betaine aldehyde + H2O + NAD <=> BET + NADH + 2 H+  (cytosol)
   Genes: hdi:HDIA_4710 or bbar:RHAL1_02307 or mit:OCO_14760 or star:G3545_24405 or anc:GBB76_09075 or ksc:CD178_03073 or azc:AZC_1184 or aua:M673_09335

3. P-Cumic Alcohol:Nadp+ Oxidoreductase, EC 1.2.1.8
   H2O + NADP + Betaine aldehyde <=> NADPH + 2 H+ + BET  (cytosol)
   Genes: hdi:HDIA_4710 or bbar:RHAL1_02307 or mit:OCO_14760 or star:G3545_24405 or anc:GBB76_09075 or ksc:CD178_03073 or azc:AZC_1184 or aua:M673_09335

4. Aminoacetone:Oxygen Oxidoreductase(Deaminating), EC 1.4.3.21, 1.4.3.4
   Aminoacetone + H2O + O2 => NH3 + H2O2 + 2-Oxopropanal  (cytosol)
   Genes: mit:OCO_11610 or mit:OCO_39080

5. Aspartate Kinase, EC 2.7.2.4
   ATP + L-Aspartate <=> 4-Phospho-L-aspartate + ADP  (cytosol)
   Genes: mit:OCO_03460

6. Aspartate-Semialdehyde Dehydrogenase, EC 1.2.1.11
   NADPH + H+ + 4-Phospho-L-aspartate <=> L-Aspartate4-semialdehyde + NADP + Phosphate  (cytosol)
   Genes: mit:OCO_03470 or kci:CKCE_0405

7. Homoserine Dehydrogenase, EC 1.1.1.3
   NAD + L-Homoserine <=> NADH + H+ + L-Aspartate4-semialdehyde  (cytosol)
   Genes: mia:OCU_15940

8. Homoserine Dehydrogenase, EC 1.1.1.3
   NADP + L-Homoserine <=> NADPH + H+ + L-Aspartate4-semialdehyde  (cytosol)
   Genes: mia:OCU_15940

9. Creatine amidinohydrolase, EC 3.5.3.3
   Creatine + H2O => Urea + Sarcosine  (cytosol)
   Genes: cfn:CFAL_02435 or ppru:FDP22_19585 or mamo:A6B35_32655 or yan:AYJ57_07135

10. SARCOX-RXN, EC 1.5.3.1
   H2O + O2 + Sarcosine => H2O2 + Glycine + Formaldehyde  (cytosol)
   Genes: mit:OCO_01510

11. L-Amino Acid Oxidase, EC 1.4.3.19, 1.4.3.2, 1.4.3.3
   H2O + O2 + Glycine => NH3 + H2O2 + Glyoxalate  (cytosol)
   Genes: mit:OCO_26270

12. Glycine-Cleavage Complex (Lipoylprotein), Mitochondrial, EC 1.4.4.2
   Glycine + H+ + Lipoylprotein <=> CO2 + S-Aminomethyldihydrolipoylprotein  (cytosol)
   Genes: mia:OCU_27030

13. S-Aminomethyldihydrolipoylprotein:(6S)-Tetrahydrofolate Aminomethyltransferase (Ammonia-Forming), EC 2.1.2.10
   Tetrahydrofolate + S-Aminomethyldihydrolipoylprotein <=> 5-10-Methylenetetrahydrofolate + Dihydrolipolprotein + NH3  (cytosol)
   Genes: mmas:MYMAC_006077 or mia:OCU_22490

14. 5,10-Methylenetetrahydrofolate:glycine hydroxymethyltransferase, EC 2.1.2.1
   L-Serine + Tetrahydrofolate <=> H2O + Glycine + 5-10-Methylenetetrahydrofolate  (cytosol)
   Genes: mit:OCO_11210

15. dihydrolipoylprotein:NAD+ oxidoreductase, EC 1.8.1.4
   NAD + Dihydrolipolprotein <=> Lipoylprotein + NADH + H+  (cytosol)
   Genes: mia:OCU_45540 or nsr:NS506_03143 or gsb:GSUB_12350 or cthm:CFE_2278 or nbr:O3I_019205

16. ATP:L-homoserine O-phosphotransferase, EC 2.7.1.39
   ATP + L-Homoserine => ADP + H+ + O-Phospho-L-homoserine  (cytosol)
   Genes: mia:OCU_15960

17. O-Phospho-L-homoserine phospho-lyase (adding water), EC 4.2.3.1, 4.2.99.2
   O-Phospho-L-homoserine + H2O => L-Threonine + Phosphate  (cytosol)
   Genes: mit:OCO_15740

18. L-serine dehydratase, EC 4.3.1.19
   L-Threonine => NH3 + 2-Oxobutyrate  (cytosol)
   Genes: mit:OCO_30610

19. Phosphoglycerate Dehydrogenase, EC 1.1.1.95
   NAD + 3-Phosphoglycerate <=> 3-Phosphonooxypyruvate + NADH + H+  (cytosol)
   Genes: fri:FraEuI1c_3545 or mit:OCO_36660 or mir:OCQ_44400 or mia:OCU_19540

20. 3Php Transaminase, EC 2.6.1.52
   phosphoserine + 2-Oxoglutarate <=> L-Glutamate + 3-Phosphonooxypyruvate  (cytosol)
   Genes: mia:OCU_08880

21. rxn07840, EC 1.14.11.-, 1.14.11.55
   Ectoine + O2 + 2-Oxoglutarate => 5-Hydroxyectoine + CO2 + Succinate  (cytosol)
   Genes: cnc:CNE_BB2p03430

22. Cystathionine gamma-lyase, EC 4.4.1.1
   H2O + Cystathionine => NH3 + L-Cysteine + 2-Oxobutyrate  (cytosol)
   Genes: mia:OCU_36940

23. L-Serine Hydro-Lyase (Adding Hydrogen Sulfide, L-Cysteine-Forming), EC 4.2.1.22
   L-Serine + H+ + H2S <=> H2O + L-Cysteine  (cytosol)
   Genes: mit:OCO_11060

24. R09800, EC 3.5.4.44
   H2O + Ectoine <=> (2S)-2-acetamido-4-aminobutanoate  (cytosol)
   Genes: mjr:EB229_24905 or hadh:FRZ61_08310 or msm:MSMEG_2494

25. D-Glycerate Dehydrogenase, EC 1.1.1.79, 1.1.1.81
   NADP + Glycerate <=> NADPH + H+ + Hydroxypyruvate  (cytosol)
   Genes: acti:UA75_23145

26. D-Glycerate Dehydrogenase, EC 1.1.1.26, 1.1.1.29, 1.1.1.81
   NAD + Glycerate <=> NADH + H+ + Hydroxypyruvate  (cytosol)
   Genes: acti:UA75_23145

27. L-O-Phosphoserine phosphohydrolase, EC 3.1.3.3
   H2O + phosphoserine => Phosphate + L-Serine  (cytosol)
   Genes: mit:OCO_37330

28. Tryptophan Synthase, EC 4.2.1.20
   L-Serine + Indoleglycerol phosphate <=> H2O + L-Tryptophan + Glyceraldehyde3-phosphate  (cytosol)
   Genes: mia:OCU_30060 or mit:OCO_30160

29. CYSTATHIONINE-BETA-SYNTHASE-RXN, EC 4.2.1.22
   L-Serine + Homocysteine <=> H2O + (2R)-2-azaniumyl-4-{[(2R)-2-azaniumyl-2-carboxylatoethyl]sulfanyl}butanoate  (cytosol)
   Genes: mit:OCO_11060

30. Cdp-Diacylglycerol:L-Serine 3-Phosphatidyltransferase, EC 2.7.8.8
   L-Serine + CDP-diacylglycerol <=> CMP + H+ + ps_BS  (cytosol)
   Genes: mit:OCO_46140

31. L-Serine Ammonia-Lyase, EC 4.2.1.13, 4.3.1.17, 4.3.1.19
   L-Serine => NH3 + Pyruvate  (cytosol)
   Genes: mit:OCO_30610

Subsystem: Glycine, serine and threonine metabolism